AGORA2 Haemophilus haemolyticus M19501: genome-scale metabolic model of Haemophilus haemolyticus M19501 (version 2.01)
AGORA2 reconstructs the metabolism of human-associated microbes: drafts from KBase/ModelSEED refined with the DEMETER pipeline (Heinken et al. 2023, PMID 36658342).

The model has 1347 reactions, 1218 metabolites and 575 genes. Metabolites by compartment: cytoplasm 958, extracellular 130, periplasm 130.
Reactions are grouped by the subsystem they have in other AGORA2 strains.

Subsystems (reactions, genes):
- Transport, periplasmatic: 257, 0
- Glycerophospholipid metabolism: 174, 18
- Exchange/demand reaction: 135, 115
- Fatty acid synthesis: 107, 6
- Nucleotide interconversion: 73, 36
- Cell wall biosynthesis: 44, 22
- Lipopolysaccharide biosynthesis: 30, 19
- Folate metabolism: 28, 24
- Respiration: 25, 11
- Pyrimidine synthesis: 23, 18
- Valine, leucine, and isoleucine metabolism: 22, 18
- Glycolysis/gluconeogenesis: 22, 23
- Methionine and cysteine metabolism: 19, 19
- Ubiquinone and other terpenoid-quinone biosynthesis: 19, 11
- Peptide metabolism: 18, 5
- Pentose phosphate pathway: 18, 15
- Arginine and proline metabolism: 16, 15
- Citric acid cycle: 16, 16
- Biotin metabolism: 15, 11
- Pyruvate metabolism: 15, 17
- Vitamin B2 metabolism: 14, 13
- Glycine, serine, alanine, and threonine metabolism: 14, 14
- Terpenoid backbone biosynthesis: 14, 11
- Pyrimidine catabolism: 13, 8
- Tryptophan metabolism: 12, 9
- Purine synthesis: 12, 13
- Phenylalanine metabolism: 12, 16
- CoA synthesis: 11, 9
- Pentose and glucuronate interconversions: 11, 12
- Aminosugar metabolism: 11, 11
- Vitamin B6 metabolism: 10, 10
- NAD metabolism: 10, 9
- Purine catabolism: 9, 7
- Alanine and aspartate metabolism: 8, 9
- Starch and sucrose metabolism: 8, 7
- Vitamin B12 metabolism: 7, 1
- Thiamine metabolism: 7, 8
- Propanoate metabolism: 6, 9
- Lysine metabolism: 6, 6
- Fructose and mannose metabolism: 6, 7
- Drug metabolism: 5, 2
- Galactose metabolism: 5, 5
- Nucleotide salvage pathway: 4, 4
- Cholesterol metabolism: 4, 4
- Glyoxylate and dicarboxylate metabolism: 4, 6
- Tyrosine metabolism: 4, 5
- Fatty acid oxidation: 3, 2
- Glutathione metabolism: 3, 7
- Tetrahydrobiopterin metabolism: 3, 2
- Histidine metabolism: 3, 3
- Urea cycle: 3, 2
- Glutamate metabolism: 3, 3
- Inositol phosphate metabolism: 3, 1
- ROS detoxification: 3, 4
- Nucleotide sugar metabolism: 2, 1
- Miscellaneous: 2, 2
- Others: 2, 2
- Sulfur metabolism: 2, 2
- Aminobenzoate degradation: 1, 1
- Beta-alanine metabolism: 1, 2
- Heme synthesis: 1, 1
- Ascorbate and aldarate metabolism: 1, 1
- tRNA Charging: 1, 1
- Oxidative phosphorylation: 1, 1
- Lipoate metabolism: 1, 1
- Selenoamino acid metabolism: 1, 1
- Steroid metabolism: 1, 1
- Unassigned: 1, 1
- CoA catabolism: 1, 1
- Reactions with no subsystem: 1, 0

Biomass reaction biomass256: 0.0030965 10-Formyltetrahydrofolate + 0.0030965 2-Demethylmenaquinone 8 + 0.0030965 5-Methyltetrahydrofolate + 0.0030965 acyl carrier protein + 0.025011 Peptidoglycan polymer (n subunits) + 0.0030965 Adenosylcobalamin + 0.42793 L-alanine + 0.0030965 S-Adenosyl-L-methionine + 0.2467 L-arginine + 0.20083 L-asparagine + 0.20083 L-aspartate + 40.1102 ATP + 0.0030965 calcium(2+) + 0.0030965 Chloride + 0.010648 cardiolipin (tetraoctadecanoyl, n-C18:0) + 0.010648 cardiolipin (14-methyl-hexadecanoyl, anteiso-C17) + 0.010648 cardiolipin (15-methyl-hexadecanoyl, iso-C17) + 0.0030965 Coenzyme A + 0.0030965 Co2+ + 0.025011 core oligosaccharide lipid A + 0.084104 CTP + 0.0030965 Cu2+ + 0.076146 L-cysteine + 0.019713 dATP + 0.012332 dCTP + 0.012332 dGTP + DNA replication + 0.02504 dTDP-L-rhamnose + 0.019713 dTTP + 0.0030965 Flavin adenine dinucleotide oxidized + 0.0030965 Fe2+ + 0.0030965 Fe3+ + 0.21909 L-glutamine + 0.21909 L-glutamate + 0.50987 Glycine + 0.0030965 Reduced glutathione + 0.13541 GTP + 35.5403 Water + 0.079264 L-histidine + 0.2418 L-isoleucine + 0.0030965 potassium + 0.02504 KDO(2)-lipid IV(A) with laurate + 0.37539 L-leucine + 0.28544 L-lysine + 0.1278 L-methionine + 0.0030965 magnesium + 0.0030965 Mn2+ + 0.0030965 Menaquinone 8 + 0.0030965 Nicotinamide adenine dinucleotide + 0.0030965 Nicotinamide adenine dinucleotide phosphate + 0.010648 phosphatidylethanolamine (dioctadecanoyl, n-C18:0) + 0.010648 Phosphatidylethanolamine (14-methyl-hexadecanoyl, anteiso-C17) + 0.010648 Phosphatidylethanolamine (15-methyl-hexadecanoyl, iso-C17) + 0.010648 Phosphatidylglycerol (dioctadecanoyl, n-C18:0) + 0.010648 Phosphatidylglycerol (14-methyl-hexadecanoyl, anteiso-C17) + 0.010648 Phosphatidylglycerol (15-methyl-hexadecanoyl, iso-C17) + 0.15452 L-phenylalanine + 0.0030965 Protoheme + 0.18435 L-proline + Protein biosynthesis + 0.0030965 Putrescine + 0.0030965 Pyridoxal 5-phosphate + 0.0030965 Ubiquinone-8 + 0.0030965 Riboflavin + RNA transcription + 0.17946 L-serine + 0.0030965 Siroheme + 0.0030965 sulfate + 0.0030965 Spermidine + 0.0030965 5,6,7,8-Tetrahydrofolate + 0.0030965 Thiamine diphosphate + 0.21107 L-threonine + 0.047202 L-tryptophan + 0.12068 L-tyrosine + 0.025011 Undecaprenyl diphosphate + 0.090832 UTP + 0.35223 L-valine + 0.0030965 Zinc => 0.025011 Peptidoglycan polymer (n-1 subunits) + 40 ADP + 0.0030965 apoprotein + Produced biomass + 0.0030965 Cobinamide + 0.0030965 5,6-Dimethylbenzimidazole + 40 proton + 39.9969 hydrogenphosphate + 0.48461 Diphosphate